Purine catabolism in Salmonella enterica subsp enterica serovar Typhimurium str ST1660 06
Subsystem of AGORA2 Salmonella enterica subsp enterica serovar Typhimurium str ST1660 06, a genome-scale metabolic model of Salmonella enterica subsp enterica serovar Typhimurium str ST1660 06, version 2.01. It holds 17 reactions and 24 genes.

1. 5aizc decarboxylase (5AIZCDC), EC 4.1.1.21
   5-amino-1-(5-phospho-D-ribosyl)imidazole-4-carboxylate + H+ → 5-amino-1-(5-phospho-D-ribosyl)imidazole + CO2  (cytosol)
   Genes: (AX02_RS06610 and AX02_RS06605) or AX02_RS06605 or AX02_RS06610
   MetaNetX MNXR81638

2. 5-Hydroxyisourate amidohydrolase (5HISAH)
   5-Hydroxyisourate + H2O ⇌ 5-Hydroxy-2-oxo-4-ureido-2,5-dihydro-1H-imidazole-5-carboxylate + H+  (cytosol)
   Genes: AX02_RS09825 or WP_000126580.1 or WP_000459930.1

3. Adenosine Deaminase (ADA), EC 3.5.4.4
   Adenosine + H2O + H+ → Inosine + Ammonium  (cytosol)
   Genes: AX02_RS11425 or WP_000565569.1
   Rhea 24411; KEGG R01560; MetaNetX MNXR95432

4. Purine-Nucleoside Phosphorylase (Inosine) (PUNP5), EC 2.4.2.1, 2.4.2.15
   Inosine + phosphate ⇌ Hypoxanthine + alpha-D-Ribose 1-phosphate  (cytosol)
   Genes: AX02_RS03610 or AX02_RS16920 or (WP_001119761.1 or WP_000224870.1)
   Rhea 27649; KEGG R01863; MetaNetX MNXR103347

5. Purine-Nucleoside Phosphorylase (Deoxyinosine) (PUNP6), EC 2.4.2.1, 2.4.2.4
   Deoxyinosine + phosphate ⇌ 2-Deoxy-D-ribose 1-phosphate + Hypoxanthine  (cytosol)
   Genes: AX02_RS03610 or AX02_RS16920 or (WP_000224870.1 or WP_001119761.1)
   Rhea 27753; KEGG R02748; MetaNetX MNXR103348

6. Purine-Nucleoside Phosphorylase (Deoxyadenosine) (PUNP2), EC 2.4.2.1
   2-deoxyadenosine + phosphate ⇌ 2-Deoxy-D-ribose 1-phosphate + Adenine  (cytosol)
   Genes: AX02_RS03610 or AX02_RS16920 or (WP_000224870.1 or WP_001119761.1)
   Rhea 27745; KEGG R02557; MetaNetX MNXR103344

7. Purine-Nucleoside Phosphorylase (Deoxyguanosine) (PUNP4), EC 2.4.2.1, 2.4.2.4
   Deoxyguanosine + phosphate ⇌ 2-Deoxy-D-ribose 1-phosphate + Guanine  (cytosol)
   Genes: AX02_RS03610 or AX02_RS16920 or (WP_001119761.1 or WP_000224870.1)
   Rhea 27741; KEGG R01969; MetaNetX MNXR103346

8. Guanine Deaminase (GUAD), EC 3.5.4.3
   Guanine + H2O + H+ → Ammonium + Xanthine  (cytosol)
   Genes: AX02_RS11425 or WP_000565569.1
   Rhea 14668; KEGG R01676; MetaNetX MNXR100464

9. Xanthine phosphoribosyltransferase, reversible (XPPTr), EC 2.4.2.22, 2.4.2.8
   Diphosphate + Xanthosine 5-phosphate ⇌ 5-Phospho-alpha-D-ribose 1-diphosphate + Xanthine  (cytosol)
   Genes: AX02_RS04665 or AX02_RS05475 or WP_001292018.1
   MetaNetX MNXR70076

10. Purine-Nucleoside Phosphorylase (Guanosine) (PUNP3), EC 2.4.2.1, 2.4.2.15
   Guanosine + phosphate ⇌ Guanine + alpha-D-Ribose 1-phosphate  (cytosol)
   Genes: AX02_RS03610 or AX02_RS16920 or (WP_001119761.1 or WP_000224870.1)
   Rhea 13236; KEGG R02147; MetaNetX MNXR103345

11. Purine nucleoside:orthophosphate ribosyltransferase (PNSDOPRT)
   Nebularine + phosphate ⇌ Purine + alpha-D-Ribose 1-phosphate  (cytosol)
   Genes: WP_001119761.1 or WP_000224870.1

12. adenosine hydrolase (ADNUC), EC 3.2.2.8
   Adenosine + H2O → Adenine + D-ribose  (cytosol)
   Genes: AX02_RS04030
   MetaNetX MNXR68287

13. allantoinase (ALLTN), EC 3.5.2.5
   Allantoin + H2O → allantoate + H+  (cytosol)
   Genes: AX02_RS06555
   MetaNetX MNXR81659

14. Allantoate amidinohydrolase (ALLTAH), EC 3.5.3.4
   allantoate + H2O ⇌ (-)-Ureidoglycolate + Urea  (cytosol)
   Genes: WP_000195682.1
   MetaNetX MNXR665

15. ureidoglycolate dehydrogenase (URDGLYCD), EC 1.1.1.154
   NAD+ + (-)-Ureidoglycolate → H+ + NADH + Oxalureate  (cytosol)
   Genes: (WP_000703934.1 or AX02_RS06580 or WP_000104231.1) or (AX02_RS06580 or WP_000104231.1 or WP_000703934.1)
   MetaNetX MNXR5296

16. (S)-urdglyc[c]:nad[c]P+ oxidoreductase (URDGLYCR), EC 1.1.1.154
   NADP+ + (-)-Ureidoglycolate ⇌ H+ + NADPH + Oxalureate  (cytosol)
   Genes: (WP_000104231.1 or AX02_RS06580 or WP_000703934.1) or (WP_000104231.1 or AX02_RS06580 or WP_000703934.1)
   MetaNetX MNXR6856

17. 5-Nucleotidase (IMP) (NTD11), EC 3.1.3.5, 3.1.3.99
   H2O + IMP → Inosine + phosphate  (cytosol)
   Genes: AX02_RS01175 or AX02_RS06415 or WP_044815488.1 or AX02_RS03940
   Rhea 27721; KEGG R01126; MetaNetX MNXR102030